One subsystem of RBC-GEM (akey7/blood-storage-in-silico), a genome-scale metabolic model of an organism or community that the file does not name: 18 reactions and 13 genes.

1. N-acetylglucosamine 2-epimerase, EC 5.1.3.8
   N-Acetyl-D-glucosamine ⇌ N-Acetyl-D-mannosamine  (cytosol)
   KEGG R01207; MetaNetX MNXR95247

2. N-Acetylneuraminate lyase, EC 4.1.3.3
   N-Acetylneuraminate ⇌ N-Acetyl-D-mannosamine + Pyruvate  (cytosol)
   Genes: NPL
   Rhea 23296.0; KEGG R01811; MetaNetX MNXR95296

3. N-acetyl-D-mannosamine kinase, EC 2.7.1.60
   N-Acetyl-D-mannosamine + ATP → N-Acetyl-D-mannosamine 6-phosphate + ADP + H+  (cytosol)
   Genes: NAGK
   Rhea 25253.0; KEGG R02705; MetaNetX MNXR95805

4. N-Acetylneuraminate 9-phosphate pyruvate-lyase (pyruvate-phosphorylating), EC 2.5.1.56, 2.5.1.57
   N-Acetyl-D-mannosamine 6-phosphate + H2O + Phosphoenolpyruvate → N-Acetylneuraminate 9-phosphate + Orthophosphate  (cytosol)
   Genes: SIAS
   KEGG R04435; MetaNetX MNXR108888, MNXR95288

5. N-Acetylneuraminate 9-phosphate phosphohydrolase, EC 3.1.3.29
   N-Acetylneuraminate 9-phosphate + H2O → N-Acetylneuraminate + Orthophosphate  (cytosol)
   Genes: NANP
   KEGG R01805; MetaNetX MNXR107181, MNXR95290

6. N-acetylneuraminate synthase
   N-Acetyl-D-mannosamine + H2O + Phosphoenolpyruvate → N-Acetylneuraminate + Orthophosphate  (cytosol)
   Genes: SIAS

7. N-acetylglucosamine kinase, EC 2.7.1.59
   N-Acetyl-D-glucosamine + ATP → N-Acetyl-D-glucosamine 6-phosphate + ADP + H+  (cytosol)
   Genes: NAGK
   Rhea 17417.0; KEGG R01201; MetaNetX MNXR95249

8. N-acetylglucosamine-6-phosphate deacetylase, EC 3.5.1.25
   N-Acetyl-D-glucosamine 6-phosphate + H2O → Acetate + D-Glucosamine 6-phosphate  (cytosol)
   Genes: NAGA
   Rhea 22936.0; KEGG R02059; MetaNetX MNXR95528

9. Glucosamine-6-phosphate deaminase, EC 3.5.99.6
   D-Glucosamine 6-phosphate + H2O ⇌ D-Fructose 6-phosphate + Ammonium  (cytosol)
   Genes: GNPI1 or GNPI2
   Rhea 12172.0; KEGG R00765; MetaNetX MNXR99905

10. Acetylglucosamine phosphomutase, EC 5.4.2.3
   N-Acetyl-D-glucosamine 6-phosphate ⇌ N-acetylglucosamine-1-phosphate  (cytosol)
   Genes: AGM1
   KEGG R02086; MetaNetX MNXR95250

11. UDP-N-acetylglucosamine diphosphorylase, EC 2.7.7.23
   N-acetylglucosamine-1-phosphate + H+ + UTP → Diphosphate + UDP-N-acetylglucosamine  (cytosol)
   Genes: UAP1

12. UDP-N-acetylglucosamine 4-epimerase, EC 5.1.3.7
   UDP-N-acetylglucosamine ⇌ UDP-N-acetyl-D-galactosamine  (cytosol)
   Genes: GALE
   Rhea 20517.0; KEGG R00418; MetaNetX MNXR105026, MNXR105027

13. Hexokinase (D-glucosamine:ATP), EC 2.7.1.1
   ATP + D-Glucosamine → ADP + D-Glucosamine 6-phosphate + H+  (cytosol)
   Genes: HXK3 or HXK1
   Rhea 10948.0; KEGG R01961; MetaNetX MNXR100613

14. N-acetyl-4-O-neuraminate O-acetylesterase
   N-acetyl-4-O-acetylneuraminate + H2O → Acetate + N-Acetylneuraminate + H+  (cytosol)
   Genes: ESTD

15. N-acetyl-9-O-neuraminate O-acetylesterase
   N-acetyl-9-O-acetylneuraminate + H2O → Acetate + N-Acetylneuraminate + H+  (cytosol)
   Genes: ESTD

16. 3-deoxy-D-glycero-D-galacto-nonulopyranosonate 9-phosphate synthase
   H2O + D-Mannose 6-phosphate + Phosphoenolpyruvate → 3-deoxy-D-glycero-D-galacto-2-nonulosonic acid-9-phosphate + Orthophosphate  (cytosol)
   Genes: SIAS
   MetaNetX MNXR95289

17. 2-keto-3-deoxy-D-glycero-D-galactononic acid phosphohydrolase
   H2O + 3-deoxy-D-glycero-D-galacto-2-nonulosonic acid-9-phosphate → 3-deoxy-D-glycero-D-galacto-2-nonulosonic acid + Orthophosphate  (cytosol)
   MetaNetX MNXR100931

18. UDP-N-acetylgalactosamine diphosphorylase, EC 2.7.7.83
   N-acetyl-_-D-galactosamine 1-phosphate + H+ + UTP → Diphosphate + UDP-N-acetyl-D-galactosamine  (cytosol)
   Genes: UAP1

Genes: NAGK, SIAS, NANP, NPL, NAGA, HXK3, HXK1, GNPI1, GNPI2, ESTD, AGM1, GALE, UAP1

Subsystem: Amino sugar and nucleotide sugar metabolism